Recon2.2_FBC_trimmed_final (PhysiCelldFBA/dfba_sbml_models): Fatty acid oxidation (part 3 of 3)
Organism: an organism or community that the file does not name
356 reactions and 66 genes.
The model file names no subsystems; reactions are grouped by the subsystem or pathway that their identifiers have in BiGG, VMH, KEGG or MetaCyc, so a group may be only a fragment of its pathway.

reaction | equation | compartment | EC | gene rule | PMID
FAOXC2252053m: Beta oxidation of long chain fatty acid | coenzyme A(4-) + docosa-4,7,10,13,16-pentaenoyl coenzyme A + water + NAD(1-) + dioxygen → acetyl-CoA(4-) + hydrogen peroxide + proton + NADH(2-) + (5Z,8Z,11Z,14Z,17Z)-icosapentaenoyl-CoA(4-) | mitochondrion | - | HGNC_89 or HGNC_90 | -
FAOXC205C185m: fatty acid beta oxidation(C20:5-->C18:5)m | coenzyme A(4-) + FAD + water + NAD(1-) + (5Z,8Z,11Z,14Z,17Z)-icosapentaenoyl-CoA(4-) → 3,6,9,12,15-octadecapentenoylcoa + acetyl-CoA(4-) + FADH2(2-) + proton + NADH(2-) | mitochondrion | - | HGNC_4801 and HGNC_4803 and HGNC_92 | -
FAOXC185m: isomerization(C18:5)m | 3,6,9,12,15-octadecapentenoylcoa → 2,6,9,12,15-octadecapentenoylcoa | mitochondrion | - | HGNC_2703 | -
FAOXC185C164m: fatty acid beta oxidation(C18:5-->C16:4)m | 2,6,9,12,15-octadecapentenoylcoa + coenzyme A(4-) + water + NAD(1-) → 4,7,10,13-hexadecatetraenoylcoa + acetyl-CoA(4-) + proton + NADH(2-) | mitochondrion | - | HGNC_4801 and HGNC_4803 and HGNC_92 | -
FAOXC205_5Z_8Z_11Z_14Z_17Zm: Beta oxidation of fatty acid | coenzyme A(4-) + FAD + water + NAD(1-) + (5Z,8Z,11Z,14Z,17Z)-icosapentaenoyl-CoA(4-) → acetyl-CoA(4-) + C18:5 fatty acyl-coa, derived from C20:5 + FADH2(2-) + proton + NADH(2-) | mitochondrion | - | (HGNC_21497 and HGNC_4801 and HGNC_4803) or (HGNC_30211 and HGNC_4801 and HGNC_4803) or (HGNC_4801 and HGNC_4803 and HGNC_88) or (HGNC_4801 and HGNC_4803 and HGNC_92) | -
FAOXC185_3Z_6Z_9Z_12Z_15Zm: Beta oxidation of fatty acid | C18:5 fatty acyl-coa, derived from C20:5 + coenzyme A(4-) + water + NAD(1-) → acetyl-CoA(4-) + C16:4 fatty acyl-coa, derived from C18:4 + proton + NADH(2-) | mitochondrion | - | (HGNC_14601 and HGNC_4801 and HGNC_4803) or (HGNC_2703 and HGNC_4801 and HGNC_4803) | -
FAOXC226205m: Beta oxidation of long chain fatty acid | docosahexaenoyl-CoA(4-) + coenzyme A(4-) + FAD + water + NAD(1-) + NADPH(4-) → acetyl-CoA(4-) + FADH2(2-) + NADH(2-) + NADP(3-) + (5Z,8Z,11Z,14Z,17Z)-icosapentaenoyl-CoA(4-) | mitochondrion | - | (HGNC_14601 and HGNC_21497 and HGNC_2753 and HGNC_4801 and HGNC_4803) or (HGNC_14601 and HGNC_2753 and HGNC_30211 and HGNC_4801 and HGNC_4803) or (HGNC_14601 and HGNC_2753 and HGNC_4801 and HGNC_4803 and HGNC_88) or (HGNC_14601 and HGNC_2753 and HGNC_4801 and HGNC_4803 and HGNC_92) or (HGNC_21497 and HGNC_2703 and HGNC_2753 and HGNC_4801 and HGNC_4803) or (HGNC_2703 and HGNC_2753 and HGNC_30211 and HGNC_4801 and HGNC_4803) or (HGNC_2703 and HGNC_2753 and HGNC_4801 and HGNC_4803 and HGNC_88) or (HGNC_2703 and HGNC_2753 and HGNC_4801 and HGNC_4803 and HGNC_92) | -
r0636: Octanoyl-CoA:L-carnitine O-octanoyltransferase EC:2.3.1.137 | O-octanoyl-L-carnitine + coenzyme A(4-) → (R)-carnitine + octanoyl-CoA(4-) | mitochondrion | - | - | -
OCD11CRNCPT2: transport of 11-octadecenoyl carnitine into the mitochondrial matrix | coenzyme A(4-) + 11Z-Octadecenylcarnitine ⇌ (R)-carnitine + (11E)-octadecenoyl-CoA(4-) | mitochondrion | - | - | -
r1400: Active transport | (R)-carnitine [mitochondrion] + propionyl-CoA(4-) [cytoplasm] → (R)-carnitine [cytoplasm] + propionyl-CoA(4-) [mitochondrion] | several | - | - | -
C100CPT1: carnitine acyltransferase I | (R)-carnitine + decanoyl-CoA(4-) → O-decanoylcarnitine + coenzyme A(4-) | cytoplasm | - | HGNC_18540 or HGNC_2328 or HGNC_2329 | -
C120CPT1: production of dodecanoylcarnitine | (R)-carnitine + lauroyl-CoA(4-) → coenzyme A(4-) + O-lauroyl-L-carnitine | cytoplasm | - | HGNC_18540 or HGNC_2328 or HGNC_2329 | -
C30CPT1: production of propionylcarnitine | (R)-carnitine + propionyl-CoA(4-) → coenzyme A(4-) + O-propanoylcarnitine | cytoplasm | - | HGNC_18540 or HGNC_2328 or HGNC_2329 | -
C60CPT1: production of hexanoylcarnitine | (R)-carnitine + hexanoyl-CoA(4-) → O-hexanoylcarnitine + coenzyme A(4-) | cytoplasm | - | HGNC_18540 or HGNC_2328 or HGNC_2329 | -
FAOXC181C161m: fatty acid beta oxidation(C18:1-->C16:1)m | coenzyme A(4-) + FAD + water + NAD(1-) + (11E)-octadecenoyl-CoA(4-) → acetyl-CoA(4-) + FADH2(2-) + proton + (E)-hexadec-2-enoyl-CoA(4-) + NADH(2-) | mitochondrion | - | HGNC_4801 and HGNC_4803 and HGNC_92 | -
FAOXC181_11Em: Beta oxidation fatty acid | coenzyme A(4-) + FAD + water + NAD(1-) + (11E)-octadecenoyl-CoA(4-) → acetyl-CoA(4-) + trans-9-octadecenoyl-CoA(4-) + FADH2(2-) + proton + NADH(2-) | mitochondrion | - | (HGNC_21497 and HGNC_4801 and HGNC_4803) or (HGNC_4801 and HGNC_4803 and HGNC_88) or (HGNC_4801 and HGNC_4803 and HGNC_89) or (HGNC_4801 and HGNC_4803 and HGNC_92) | -
FAOXC161_9Em: Beta oxidation fatty acid | trans-9-octadecenoyl-CoA(4-) + coenzyme A(4-) + FAD + water + NAD(1-) → acetyl-CoA(4-) + C14:1 fatty acyl-coa, derived from C18:1 + FADH2(2-) + proton + NADH(2-) | mitochondrion | - | (HGNC_21497 and HGNC_4801 and HGNC_4803) or (HGNC_4801 and HGNC_4803 and HGNC_88) or (HGNC_4801 and HGNC_4803 and HGNC_89) or (HGNC_4801 and HGNC_4803 and HGNC_92) | -
FAOXC141_7Em: Beta oxidation fatty acid | C14:1 fatty acyl-coa, derived from C18:1 + coenzyme A(4-) + FAD + water + NAD(1-) → acetyl-CoA(4-) + C12:1 fatty acyl-coa, derived from C18:1 + FADH2(2-) + proton + NADH(2-) | mitochondrion | - | (HGNC_21497 and HGNC_4801 and HGNC_4803) or (HGNC_4801 and HGNC_4803 and HGNC_88) or (HGNC_4801 and HGNC_4803 and HGNC_89) or (HGNC_4801 and HGNC_4803 and HGNC_92) | -
FAOXC121_5Em: Beta oxidation fatty acid | C12:1 fatty acyl-coa, derived from C18:1 + coenzyme A(4-) + FAD + water + NAD(1-) → acetyl-CoA(4-) + trans-dec-3-enoyl-CoA(4-) + FADH2(2-) + proton + NADH(2-) | mitochondrion | - | (HGNC_4801 and HGNC_4803 and HGNC_88) or (HGNC_4801 and HGNC_4803 and HGNC_89) or (HGNC_4801 and HGNC_4803 and HGNC_92) | -
r0732: Hexanoyl-CoA:acetyl-CoA C-acyltransferase Fatty acid elongation in mitochondria / Fatty acid metabolism EC:2.3.1.16 | 3-oxooctanoyl-CoA + coenzyme A(4-) → acetyl-CoA(4-) + 4 proton + hexanoyl-CoA(4-) | mitochondrion | - | (HGNC_4803 and HGNC_82) or (HGNC_4803 and HGNC_83) | -
HEXCOAACBP: hexanoyl(n-C6:0)-CoA transport | hexanoyl-CoA(4-) [mitochondrion] → hexanoyl-CoA(4-) [cytoplasm] | several | - | HGNC_2690 | -
FAOXC6040m: Beta oxidation of med/long chain fatty acid | coenzyme A(4-) + FAD + water + hexanoyl-CoA(4-) + NAD(1-) → acetyl-CoA(4-) + butyryl-CoA(4-) + FADH2(2-) + proton + NADH(2-) | mitochondrion | - | (HGNC_4801 and HGNC_4803 and HGNC_88) or (HGNC_4801 and HGNC_4803 and HGNC_89) or (HGNC_4801 and HGNC_4803 and HGNC_90) or (HGNC_4801 and HGNC_4803 and HGNC_91) | -
RE3006M: RE3006 | 3-oxo-cis-8-tetradecenoyl-CoA + coenzyme A(4-) → cis-6-dodecenoyl-CoA + acetyl-CoA(4-) | mitochondrion | - | HGNC_4801 or HGNC_4803 or HGNC_83 | -
RE3624M: RE3624 | cis-6-dodecenoyl-CoA + 4 proton + dioxygen → hydrogen peroxide + (2-trans,6-cis)-dodeca-2,6-dienoyl-CoA | mitochondrion | - | - | -
C4CRNCPT2: transport of butyryl carnitine in the mitochondrial matrix for final hydrolysis | O-butanoylcarnitine + coenzyme A(4-) → butyryl-CoA(4-) + (R)-carnitine | mitochondrion | - | HGNC_2330 | -
FAOXC162C142m: fatty acid beta oxidation(C16:2-->C14:2)m | coenzyme A(4-) + FAD + water + 7,10-hexadecadienoylcoa + NAD(1-) → acetyl-CoA(4-) + FADH2(2-) + proton + NADH(2-) + (3E,5Z)-tetradecadienoyl-CoA(4-) | mitochondrion | - | HGNC_4801 and HGNC_4803 and HGNC_92 | -
FAOXC163C143m: fatty acid beta oxidation(C16:3-->C14:3)m | coenzyme A(4-) + FAD + water + 7,10,13-hexadecatrienoylcoa + NAD(1-) → 5,8,11-tetradecatrienoylcoa + acetyl-CoA(4-) + FADH2(2-) + proton + NADH(2-) | mitochondrion | - | HGNC_4801 and HGNC_4803 and HGNC_92 | -
FAOXC182C162m: fatty acid beta oxidation(C18:2-->C16:2)m | coenzyme A(4-) + FAD + water + linoleoyl-CoA + NAD(1-) → acetyl-CoA(4-) + FADH2(2-) + proton + 7,10-hexadecadienoylcoa + NADH(2-) | mitochondrion | - | HGNC_4801 and HGNC_4803 and HGNC_92 | -
FAOXC183C163m: fatty acid beta oxidation(C18:3-->C16:3)m | coenzyme A(4-) + FAD + water + alpha-linolenoyl-CoA + NAD(1-) → acetyl-CoA(4-) + FADH2(2-) + proton + 7,10,13-hexadecatrienoylcoa + NADH(2-) | mitochondrion | - | HGNC_4801 and HGNC_4803 and HGNC_92 | -
FAOXC184C163m: fatty acid beta oxidation (C18:4-->C16:3)m | 2,6,9,12-octadecatetraenoylcoa + coenzyme A(4-) + water + NAD(1-) → 4,7,10-hexadecatrienoylcoa + acetyl-CoA(4-) + proton + NADH(2-) | mitochondrion | - | HGNC_4801 and HGNC_4803 | -
FAOXC204C184m: fatty acid beta oxidation(C20:4-->C18:4)m | coenzyme A(4-) + 5,8,11,14-eicosatetraenoylcoa + FAD + water + NAD(1-) → 3,6,9,12-octadecatetraenoylcoa + acetyl-CoA(4-) + FADH2(2-) + proton + NADH(2-) | mitochondrion | - | HGNC_4801 and HGNC_4803 and HGNC_92 | -
FAOXC184m: isomerization of (C18:4)m | 3,6,9,12-octadecatetraenoylcoa → 2,6,9,12-octadecatetraenoylcoa | mitochondrion | - | HGNC_2703 | -
FAOXC225C204m: fatty acid beta oxidation(C22:5-->C20:4)m | 2,7,10,13,16-docosapentenoylcoa + coenzyme A(4-) + water + NAD(1-) → acetyl-CoA(4-) + 5,8,11,14-eicosatetraenoylcoa + proton + NADH(2-) | mitochondrion | - | HGNC_4801 and HGNC_4803 | -
FAOXC226C205m: fatty acid beta oxidation(C22:6-->C20:5)m | 2,7,10,13,16,19-docosahexenoylcoa + coenzyme A(4-) + water + NAD(1-) → acetyl-CoA(4-) + proton + NADH(2-) + (5Z,8Z,11Z,14Z,17Z)-icosapentaenoyl-CoA(4-) | mitochondrion | - | HGNC_4801 and HGNC_4803 and HGNC_92 | -
FAOXTC162TC142m: fatty acid beta oxidation trans(C16:2-->C14:2)m | coenzyme A(4-) + FAD + water + NAD(1-) + trans7,10-hexadecadienoylcoa → acetyl-CoA(4-) + FADH2(2-) + proton + NADH(2-) + (3E,5Z)-tetradecadienoyl-CoA(4-) | mitochondrion | - | HGNC_4801 and HGNC_4803 and HGNC_92 | -
FAOXTC182TC162m: fatty acid beta oxidation trans(C18:2-->C16:2)m | coenzyme A(4-) + FAD + water + linoelaidyl coenzyme A + NAD(1-) → acetyl-CoA(4-) + FADH2(2-) + proton + NADH(2-) + trans7,10-hexadecadienoylcoa | mitochondrion | - | HGNC_4801 and HGNC_4803 and HGNC_92 | -
FAOXC101_4Em: Beta oxidation of fatty acid | C10:1 fatty acyl-coa, derived from C18:2 + coenzyme A(4-) + FAD + water + NAD(1-) + NADPH(4-) → acetyl-CoA(4-) + FADH2(2-) + NADH(2-) + NADP(3-) + octanoyl-CoA(4-) | mitochondrion | - | (HGNC_14601 and HGNC_2753 and HGNC_4801 and HGNC_4803 and HGNC_88) or (HGNC_14601 and HGNC_2753 and HGNC_4801 and HGNC_4803 and HGNC_89) or (HGNC_14601 and HGNC_2753 and HGNC_4801 and HGNC_4803 and HGNC_92) or (HGNC_2703 and HGNC_2753 and HGNC_4801 and HGNC_4803 and HGNC_88) or (HGNC_2703 and HGNC_2753 and HGNC_4801 and HGNC_4803 and HGNC_89) or (HGNC_2703 and HGNC_2753 and HGNC_4801 and HGNC_4803 and HGNC_92) | -
FAOXC181_9Zm: Beta oxidation fatty acid | coenzyme A(4-) + FAD + water + NAD(1-) + oleoyl-CoA(4-) → acetyl-CoA(4-) + C16:1 fatty acyl-coa, derived from C18:1 + FADH2(2-) + proton + NADH(2-) | mitochondrion | - | (HGNC_21497 and HGNC_4801 and HGNC_4803) or (HGNC_4801 and HGNC_4803 and HGNC_88) or (HGNC_4801 and HGNC_4803 and HGNC_89) or (HGNC_4801 and HGNC_4803 and HGNC_92) | -
FAOXC161_7Zm: Beta oxidation fatty acid | C16:1 fatty acyl-coa, derived from C18:1 + coenzyme A(4-) + FAD + water + NAD(1-) → acetyl-CoA(4-) + (5Z)-tetradecenoyl-CoA(4-) + FADH2(2-) + proton + NADH(2-) | mitochondrion | - | (HGNC_21497 and HGNC_4801 and HGNC_4803) or (HGNC_4801 and HGNC_4803 and HGNC_88) or (HGNC_4801 and HGNC_4803 and HGNC_89) or (HGNC_4801 and HGNC_4803 and HGNC_92) | -
FAOXC141_5Zm: Beta oxidation fatty acid | (5Z)-tetradecenoyl-CoA(4-) + coenzyme A(4-) + FAD + water + NAD(1-) → acetyl-CoA(4-) + C12:1 fatty acyl-coa, derived from C18:1 + FADH2(2-) + proton + NADH(2-) | mitochondrion | - | (HGNC_21497 and HGNC_4801 and HGNC_4803) or (HGNC_4801 and HGNC_4803 and HGNC_88) or (HGNC_4801 and HGNC_4803 and HGNC_89) or (HGNC_4801 and HGNC_4803 and HGNC_92) | -
FAOXC121_3Zm: Beta oxidation fatty acid | C12:1 fatty acyl-coa, derived from C18:1 + coenzyme A(4-) + water + NAD(1-) → acetyl-CoA(4-) + decanoyl-CoA(4-) + proton + NADH(2-) | mitochondrion | - | (HGNC_14601 and HGNC_4801 and HGNC_4803) or (HGNC_2703 and HGNC_4801 and HGNC_4803) | -
OCD11CRNCACT: transport of 11-octadecenoyl carnitine into the mitochondrial matrix | 11Z-Octadecenylcarnitine [cytoplasm] ⇌ 11Z-Octadecenylcarnitine [mitochondrion] | several | - | - | -
C12DCTD: transport of Dodecanedioic acid by diffusion | dodecanedioic acid [peroxisome] → dodecanedioic acid [cytoplasm] | several | - | - | -
SEBACIDTD: transport of sebacic acid into cytosol (diffusion) | sebacic acid [peroxisome] → sebacic acid [cytoplasm] | several | - | - | -
RE1516X: RE1516 | FAD + linoleoyl-CoA ⇌ trans,cis,cis-2,9,12-octadecatrienoyl-CoA + FADH2(2-) | peroxisome | - | - | -
RE1523X: RE1523 | trans,cis,cis-2,9,12-octadecatrienoyl-CoA + water ⇌ (3S)-3-hydroxylinoleoyl-CoA | peroxisome | - | HGNC_3247 | -
r0731: (S)-Hydroxyoctanoyl-CoA hydro-lyase Fatty acid elongation in mitochondria / Fatty acid metabolism EC:4.2.1.17 | trans-oct-2-enoyl-CoA + water → (S)-3-hydroxyoctanoyl-CoA | mitochondrion | - | HGNC_3151 and HGNC_3247 and HGNC_4801 | -
r0730: (S)-Hydroxyoctanoyl-CoA:NAD+ oxidoreductase Fatty acid elongation in mitochondria / Fatty acid metabolism EC:1.1.1.211 | (S)-3-hydroxyoctanoyl-CoA + NAD(1-) → 3-oxooctanoyl-CoA + proton + NADH(2-) | mitochondrion | - | HGNC_4799 or (HGNC_4801 and HGNC_4803) | -
RE2999M: RE2999 | trans-2-cis,cis-5,8-tetradecatrienoyl-CoA → (3E,5Z,8Z)-tetradecatrienoyl-CoA | mitochondrion | - | HGNC_14601 or HGNC_2703 or HGNC_3247 | -
RE3000M: RE3000 | (3E,5Z,8Z)-tetradecatrienoyl-CoA → trans-2-cis,cis-4,8-tetradecatrienoyl-CoA | mitochondrion | - | HGNC_3149 | -
RE3001M: RE3001 | trans-2-cis,cis-4,8-tetradecatrienoyl-CoA + proton + NADPH(4-) → trans-3-cis-8-tetradecadienoyl-CoA + NADP(3-) | mitochondrion | - | HGNC_2753 | -
RE3003M: RE3003 | trans-3-cis-8-tetradecadienoyl-CoA → trans-2-cis-8-tetradecadienoyl-CoA | mitochondrion | - | HGNC_14601 or HGNC_2703 or HGNC_3247 | -
RE3004M: RE3004 | trans-2-cis-8-tetradecadienoyl-CoA + water → (3S)-3-hydroxy-cis-8-tetradecenoyl-CoA | mitochondrion | - | HGNC_3151 or HGNC_3247 or HGNC_4801 or HGNC_4803 | -
RE3005M: RE3005 | (3S)-3-hydroxy-cis-8-tetradecenoyl-CoA + NAD(1-) → 3-oxo-cis-8-tetradecenoyl-CoA + proton + NADH(2-) | mitochondrion | - | HGNC_3247 or HGNC_4799 or HGNC_4800 or HGNC_5213 | -
RE2998M: RE2998 | cis,cis-myristo-5,8-dienoyl-CoA + dioxygen → trans-2-cis,cis-5,8-tetradecatrienoyl-CoA + hydrogen peroxide | mitochondrion | - | HGNC_119 | -
RE2624X: RE2624 | (25R)-3alpha,7alpha,12alpha-trihydroxy-5beta-cholestan-26-oyl-CoA(4-) + 4 proton → 3alpha,7alpha,12alpha-trihydroxy-5beta-cholestan-26-oyl-CoA | peroxisome | - | HGNC_451 | -
RE3247X: RE3247 | 3alpha,7alpha,12alpha-trihydroxy-5beta-cholestan-26-oyl-CoA + dioxygen → 3alpha,7alpha,12alpha-trihydroxy-5beta-cholest-24-en-26-oyl-CoA + hydrogen peroxide + 4 proton | peroxisome | - | HGNC_119 or HGNC_120 or HGNC_121 | -
RE3110C: RE3110 | proton + malonyl-CoA(5-) + (6Z,9Z,12Z,15Z)-octadecatetraenoyl-CoA(4-) → 3-keto-eicosa-8,11,14,17-all-cis-tetraenoyl-CoA + carbon dioxide + coenzyme A(4-) | cytoplasm | - | HGNC_14415 or HGNC_14416 or HGNC_15829 or HGNC_21308 | -
RE3112C: RE3112 | 3-keto-eicosa-8,11,14,17-all-cis-tetraenoyl-CoA + proton + NADPH(4-) → 3(S)-hydroxy-all-cis-8,11,14,17-eicosatetraenoyl-CoA + NADP(3-) | cytoplasm | - | - | -
RE3113C: RE3113 | 3(S)-hydroxy-all-cis-8,11,14,17-eicosatetraenoyl-CoA → eicosa-2E,8Z,11Z,14Z,17Z-pentaenoyl-CoA + water | cytoplasm | - | - | -
RE3106C: RE3106 | eicosa-2E,8Z,11Z,14Z,17Z-pentaenoyl-CoA + proton + NADPH(4-) → (8Z,11Z,14Z,17Z)-icosatetraenoyl-CoA(4-) + NADP(3-) | cytoplasm | - | - | -
RE3120C: RE3120 | proton + malonyl-CoA(5-) + (5Z,8Z,11Z,14Z,17Z)-icosapentaenoyl-CoA(4-) → 3-oxo-docosa-7,10,13,16,19-all-cis-pentaenoyl-CoA + carbon dioxide + coenzyme A(4-) | cytoplasm | - | HGNC_14415 or HGNC_14416 or HGNC_15829 or HGNC_21308 | -
RE3121C: RE3121 | 3-oxo-docosa-7,10,13,16,19-all-cis-pentaenoyl-CoA + proton + NADPH(4-) → 3(S)-hydroxy-docosa-7,10,13,16,19-all-cis-pentaenoyl-CoA + NADP(3-) | cytoplasm | - | - | -
RE3122C: RE3122 | 3(S)-hydroxy-docosa-7,10,13,16,19-all-cis-pentaenoyl-CoA → 2-trans-7,10,13,16,19-all-cis-docosahexaenoyl-CoA + water | cytoplasm | - | - | -
RE3119C: RE3119 | 2-trans-7,10,13,16,19-all-cis-docosahexaenoyl-CoA + proton + NADPH(4-) → (7Z,10Z,13Z,16Z,19Z)-docosapentaenoyl-CoA(4-) + NADP(3-) | cytoplasm | - | - | -
FAOXC16OHC16r: fatty acid omega oxidation(C16-->w-OHC16)er | proton + palmitate + NADPH(4-) + dioxygen → water + NADP(3-) + 16-hydroxypalmitate | endoplasmic reticulum | - | HGNC_2645 and HGNC_2646 | -
OMHPALTD: transport of w-hydroxypalmitic acid by diffusion | 16-hydroxypalmitate [endoplasmic reticulum] → 16-hydroxypalmitate [cytoplasm] | several | - | - | -
FAOXOHC16C16DCc: fatty acid omega oxidation(w-OHC16-->C16DC)c | water + 2 NAD(1-) + 16-hydroxypalmitate → proton + hexadecanedioic acid + 2 NADH(2-) | cytoplasm | - | HGNC_253 and HGNC_403 | -
FAOXC225C226m: fatty acid beta oxidation(C22:5-->C22:6)m | docosa-4,7,10,13,16-pentaenoyl coenzyme A + FAD → 2,4,7,10,13,16-docosahexenoylcoa + FADH2(2-) | mitochondrion | - | HGNC_92 | -
FAOXC226C225m: fatty acid beta oxidation(C22:6-->C22:5)m | 2,4,7,10,13,16-docosahexenoylcoa + proton + NADPH(4-) → 3,7,10,13,16-docosapentenoylcoa + NADP(3-) | mitochondrion | - | HGNC_2753 | -
FAOXC225m: isomerization(C22:5)m | 3,7,10,13,16-docosapentenoylcoa → 2,7,10,13,16-docosapentenoylcoa | mitochondrion | - | HGNC_2703 | -
FAOXC225C226x: fatty acid beta oxidation(C22:5-->C22:6)x | docosa-4,7,10,13,16-pentaenoyl coenzyme A + dioxygen → 2,4,7,10,13,16-docosahexenoylcoa + hydrogen peroxide | peroxisome | - | HGNC_119 | -
FAOXC226C225x: fatty acid beta oxidation(C22:6-->C22:5)x | 2,4,7,10,13,16-docosahexenoylcoa + proton + NADPH(4-) → 3,7,10,13,16-docosapentenoylcoa + NADP(3-) | peroxisome | - | HGNC_2754 | -
FAOXC225x: isomerization(C22:5)x | 3,7,10,13,16-docosapentenoylcoa → 2,7,10,13,16-docosapentenoylcoa | peroxisome | - | HGNC_14601 or HGNC_3247 | -
FAOXC226C227m: fatty acid beta oxidation(C22:6-->C22:7)m | docosahexaenoyl-CoA(4-) + FAD → 2,4,7,10,13,16,19-docosaheptenoylcoa + FADH2(2-) | mitochondrion | - | HGNC_92 | -
FAOXC227C226m: fatty acid beta oxidation(C22:7-->C22:6)m | 2,4,7,10,13,16,19-docosaheptenoylcoa + proton + NADPH(4-) → 3,7,10,13,16,19-docosahexenoylcoa + NADP(3-) | mitochondrion | - | HGNC_2753 | -
FAOXC226m: isomerization(C22:6)m | 3,7,10,13,16,19-docosahexenoylcoa → 2,7,10,13,16,19-docosahexenoylcoa | mitochondrion | - | HGNC_2703 | -
DCATDc: transport of Decanoate (n-C10:0) into the cell by diffusion | decanoate [extracellular space] → decanoate [cytoplasm] | several | - | HGNC_10996 | -
r0311: Palmitate:CoA ligase (AMP-forming) Fatty acid metabolism EC:6.2.1.3 | ATP(4-) + coenzyme A(4-) + palmitate → AMP(2-) + palmitoyl-CoA(4-) + diphosphate(3-) | endoplasmic reticulum | 6.2.1.3 | HGNC_10996 or HGNC_16496 or HGNC_16526 or HGNC_24174 or HGNC_3569 or HGNC_3570 or HGNC_3571 | -
r1487: EC:6.2.1.3 | ATP(4-) + coenzyme A(4-) + palmitoleate ⇌ palmitoleoyl-CoA(4-) + AMP(2-) + diphosphate(3-) | endoplasmic reticulum | - | HGNC_10996 or HGNC_16496 or HGNC_16526 or HGNC_24174 or HGNC_3569 or HGNC_3570 or HGNC_3571 | -
r0444: Palmitoyl-CoA:L-carnitine O-palmitoyltransferase Fatty acid metabolism EC:2.3.1.21 | palmitoleoyl-CoA(4-) + (R)-carnitine ⇌ coenzyme A(4-) + O-palmitoleoylcarnitine | endoplasmic reticulum | - | - | -
r0430: Palmitoyl-CoA:L-carnitine O-palmitoyltransferase Fatty acid metabolism EC:2.3.1.21 | O-malonylcarnitine + coenzyme A(4-) → (R)-carnitine + proton + malonyl-CoA(5-) | endoplasmic reticulum | - | HGNC_2328 and HGNC_2330 | -
r0434: Palmitoyl-CoA:L-carnitine O-palmitoyltransferase Fatty acid metabolism EC:2.3.1.21 | coenzyme A(4-) + O-palmitoyl-L-carnitine → (R)-carnitine + palmitoyl-CoA(4-) | endoplasmic reticulum | 2.3.1.21 | - | -
r0438: Palmitoyl-CoA:L-carnitine O-palmitoyltransferase Fatty acid metabolism EC:2.3.1.21 | coenzyme A(4-) + O-linoelaidylcarnitine → (R)-carnitine + linoleoyl-CoA | endoplasmic reticulum | - | - | -
r0441: Palmitoyl-CoA:L-carnitine O-palmitoyltransferase Fatty acid metabolism EC:2.3.1.21 | C20:4 carnitine + coenzyme A(4-) → arachidonoyl-CoA(4-) + (R)-carnitine | endoplasmic reticulum | - | - | -
r1251: EC:6.2.1.3 | ATP(4-) + coenzyme A(4-) + palmitoleate → AMP(2-) + (E)-hexadec-2-enoyl-CoA(4-) + diphosphate(3-) | endoplasmic reticulum | - | HGNC_10996 or HGNC_16496 or HGNC_16526 or HGNC_24174 or HGNC_3569 or HGNC_3570 or HGNC_3571 | -
r1253: EC:6.2.1.3 | ATP(4-) + coenzyme A(4-) + stearate → AMP(2-) + diphosphate(3-) + stearoyl-CoA(4-) | endoplasmic reticulum | - | HGNC_10996 or HGNC_16496 or HGNC_16526 or HGNC_24174 or HGNC_3569 or HGNC_3570 or HGNC_3571 | -
r1255: EC:6.2.1.3 | ATP(4-) + coenzyme A(4-) + oleate → AMP(2-) + oleoyl-CoA(4-) + diphosphate(3-) | endoplasmic reticulum | - | HGNC_10996 or HGNC_16496 or HGNC_16526 or HGNC_24174 or HGNC_3569 or HGNC_3570 or HGNC_3571 | -
r1257: EC:6.2.1.3 | ATP(4-) + coenzyme A(4-) + linoleate → AMP(2-) + linoleoyl-CoA + diphosphate(3-) | endoplasmic reticulum | 6.2.1.3 | HGNC_10996 or HGNC_16496 or HGNC_16526 or HGNC_24174 or HGNC_3569 or HGNC_3570 or HGNC_3571 | -
r1259: EC:6.2.1.3 | ATP(4-) + coenzyme A(4-) + alpha-linolenate → AMP(2-) + gamma-linolenoyl-CoA(4-) + diphosphate(3-) | endoplasmic reticulum | - | HGNC_10996 or HGNC_16496 or HGNC_16526 or HGNC_24174 or HGNC_3569 or HGNC_3570 or HGNC_3571 | -
r1260: EC:6.2.1.3 | ATP(4-) + coenzyme A(4-) + gamma-linolenate → AMP(2-) + gamma-linolenoyl-CoA(4-) + diphosphate(3-) | endoplasmic reticulum | - | HGNC_10996 or HGNC_16496 or HGNC_16526 or HGNC_24174 or HGNC_3569 or HGNC_3570 or HGNC_3571 | -
r1262: EC:6.2.1.3 | arachidonate + ATP(4-) + coenzyme A(4-) → AMP(2-) + arachidonoyl-CoA(4-) + diphosphate(3-) | endoplasmic reticulum | 6.2.1.15 | HGNC_10996 or HGNC_16496 or HGNC_16526 or HGNC_24174 or HGNC_3569 or HGNC_3570 or HGNC_3571 | -
FAOXC16DCr: fatty acid activation(C16DC)er | ATP(4-) + coenzyme A(4-) + hexadecanedioic acid → AMP(2-) + 2 proton + hexadecanedioylcoa + diphosphate(3-) | endoplasmic reticulum | - | HGNC_16526 | -
HEXDICOAACBPx: transport of hexadecanedioyl coa | hexadecanedioylcoa [endoplasmic reticulum] → hexadecanedioylcoa [peroxisome] | several | - | HGNC_2690 | -
FAOXC121_3Em: Beta oxidation fatty acid | C12:1 fatty acyl-coa, derived from C18:1 + coenzyme A(4-) + water + NAD(1-) → acetyl-CoA(4-) + decanoyl-CoA(4-) + proton + NADH(2-) | mitochondrion | - | (HGNC_14601 and HGNC_4801 and HGNC_4803) or (HGNC_2703 and HGNC_4801 and HGNC_4803) | -
FAOXC122_3E_6Em: Beta oxidation of fatty acid | C12:2 fatty acyl-coa, derived from C18:2 + coenzyme A(4-) + water + NAD(1-) → acetyl-CoA(4-) + C10:1 fatty acyl-coa, derived from C18:2 + proton + NADH(2-) | mitochondrion | - | (HGNC_14601 and HGNC_4801 and HGNC_4803) or (HGNC_2703 and HGNC_4801 and HGNC_4803) | -
FAOXC141_5Em: Beta oxidation fatty acid | C14:1 fatty acyl-coa, derived from C18:1 + coenzyme A(4-) + FAD + water + NAD(1-) → acetyl-CoA(4-) + C12:1 fatty acyl-coa, derived from C18:1 + FADH2(2-) + proton + NADH(2-) | mitochondrion | - | (HGNC_21497 and HGNC_4801 and HGNC_4803) or (HGNC_4801 and HGNC_4803 and HGNC_88) or (HGNC_4801 and HGNC_4803 and HGNC_89) or (HGNC_4801 and HGNC_4803 and HGNC_92) | -
FAOXC142_5E_8Em: Beta oxidation of fatty acid | C14:2 fatty acyl-coa, derived from C18:2 + coenzyme A(4-) + FAD + water + NAD(1-) → acetyl-CoA(4-) + C12:2 fatty acyl-coa, derived from C18:2 + FADH2(2-) + proton + NADH(2-) | mitochondrion | - | (HGNC_21497 and HGNC_4801 and HGNC_4803) or (HGNC_4801 and HGNC_4803 and HGNC_88) or (HGNC_4801 and HGNC_4803 and HGNC_89) or (HGNC_4801 and HGNC_4803 and HGNC_92) | -
FAOXC161_7Em: Beta oxidation fatty acid | C16:1 fatty acyl-coa, derived from C18:1 + coenzyme A(4-) + FAD + water + NAD(1-) → acetyl-CoA(4-) + C14:1 fatty acyl-coa, derived from C18:1 + FADH2(2-) + proton + NADH(2-) | mitochondrion | - | (HGNC_21497 and HGNC_4801 and HGNC_4803) or (HGNC_4801 and HGNC_4803 and HGNC_88) or (HGNC_4801 and HGNC_4803 and HGNC_89) or (HGNC_4801 and HGNC_4803 and HGNC_92) | -
FAOXC162_7E_10Em: Beta oxidation of fatty acid | C16:2 fatty acyl-coa, derived from C18:2 + coenzyme A(4-) + FAD + water + NAD(1-) → acetyl-CoA(4-) + C14:2 fatty acyl-coa, derived from C18:2 + FADH2(2-) + proton + NADH(2-) | mitochondrion | - | (HGNC_21497 and HGNC_4801 and HGNC_4803) or (HGNC_4801 and HGNC_4803 and HGNC_88) or (HGNC_4801 and HGNC_4803 and HGNC_89) or (HGNC_4801 and HGNC_4803 and HGNC_92) | -
FAOXC162_7Z_10Zm: Beta oxidation of fatty acid | C16:2 fatty acyl-coa, derived from C18:2 + coenzyme A(4-) + FAD + water + NAD(1-) → acetyl-CoA(4-) + C14:2 fatty acyl-coa, derived from C18:3 + FADH2(2-) + proton + NADH(2-) | mitochondrion | - | (HGNC_21497 and HGNC_4801 and HGNC_4803) or (HGNC_4801 and HGNC_4803 and HGNC_88) or (HGNC_4801 and HGNC_4803 and HGNC_89) or (HGNC_4801 and HGNC_4803 and HGNC_92) | -
FAOXC163_7Z_10Z_13Zm: Beta oxidation of fatty acid | C16:3 fatty acyl-coa, derived from C18:3 + coenzyme A(4-) + FAD + water + NAD(1-) → acetyl-CoA(4-) + C14:3 fatty acyl-coa, derived from C18:3 + FADH2(2-) + proton + NADH(2-) | mitochondrion | - | (HGNC_21497 and HGNC_4801 and HGNC_4803) or (HGNC_4801 and HGNC_4803 and HGNC_88) or (HGNC_4801 and HGNC_4803 and HGNC_89) or (HGNC_4801 and HGNC_4803 and HGNC_92) | -
FAOXC181_9Em: Beta oxidation fatty acid | coenzyme A(4-) + FAD + water + NAD(1-) + trans-2-octadecenoyl-CoA → acetyl-CoA(4-) + C16:1 fatty acyl-coa, derived from C18:1 + FADH2(2-) + proton + NADH(2-) | mitochondrion | - | (HGNC_21497 and HGNC_4801 and HGNC_4803) or (HGNC_4801 and HGNC_4803 and HGNC_88) or (HGNC_4801 and HGNC_4803 and HGNC_89) or (HGNC_4801 and HGNC_4803 and HGNC_92) | -
FAOXC182_9E_12Em: Beta oxidation of fatty acid | coenzyme A(4-) + FAD + water + linoelaidyl coenzyme A + NAD(1-) → acetyl-CoA(4-) + C16:2 fatty acyl-coa, derived from C18:2 + FADH2(2-) + proton + NADH(2-) | mitochondrion | - | (HGNC_21497 and HGNC_4801 and HGNC_4803) or (HGNC_4801 and HGNC_4803 and HGNC_88) or (HGNC_4801 and HGNC_4803 and HGNC_89) or (HGNC_4801 and HGNC_4803 and HGNC_92) | -
FAOXC182_9Z_12Zm: Beta oxidation of fatty acid | coenzyme A(4-) + FAD + water + linoleoyl-CoA + NAD(1-) → acetyl-CoA(4-) + C16:2 fatty acyl-coa, derived from C18:2 + FADH2(2-) + proton + NADH(2-) | mitochondrion | - | (HGNC_21497 and HGNC_4801 and HGNC_4803) or (HGNC_4801 and HGNC_4803 and HGNC_88) or (HGNC_4801 and HGNC_4803 and HGNC_89) or (HGNC_4801 and HGNC_4803 and HGNC_92) | -
FAOXC183_9Z_12Z_15Zm: Beta oxidation of fatty acid | coenzyme A(4-) + FAD + water + alpha-linolenoyl-CoA + NAD(1-) → acetyl-CoA(4-) + C16:3 fatty acyl-coa, derived from C18:3 + FADH2(2-) + proton + NADH(2-) | mitochondrion | - | (HGNC_21497 and HGNC_4801 and HGNC_4803) or (HGNC_4801 and HGNC_4803 and HGNC_88) or (HGNC_4801 and HGNC_4803 and HGNC_89) or (HGNC_4801 and HGNC_4803 and HGNC_92) | -
FAOXC225_4Z_7Z_10Z_13Z_16Zm: Beta oxidation of long chain fatty acid | coenzyme A(4-) + docosa-4,7,10,13,16-pentaenoyl coenzyme A + FAD + water + NAD(1-) + NADPH(4-) → acetyl-CoA(4-) + arachidonoyl-CoA(4-) + FADH2(2-) + NADH(2-) + NADP(3-) | mitochondrion | - | (HGNC_14601 and HGNC_21497 and HGNC_2753 and HGNC_4801 and HGNC_4803) or (HGNC_14601 and HGNC_2753 and HGNC_30211 and HGNC_4801 and HGNC_4803) or (HGNC_14601 and HGNC_2753 and HGNC_4801 and HGNC_4803 and HGNC_88) or (HGNC_14601 and HGNC_2753 and HGNC_4801 and HGNC_4803 and HGNC_92) or (HGNC_21497 and HGNC_2703 and HGNC_2753 and HGNC_4801 and HGNC_4803) or (HGNC_2703 and HGNC_2753 and HGNC_30211 and HGNC_4801 and HGNC_4803) or (HGNC_2703 and HGNC_2753 and HGNC_4801 and HGNC_4803 and HGNC_88) or (HGNC_2703 and HGNC_2753 and HGNC_4801 and HGNC_4803 and HGNC_92) | -